One subsystem of Path2Models BMID000000140845, a genome-scale metabolic model of Bartonella henselae (strain ATCC 49882 / Houston 1): 6 reactions and 5 genes.
The model assigns no subsystems; reactions are grouped by the KEGG pathway of their KEGG reaction, so a group may be only a fragment of its pathway. Arrows are two-way because the pipeline did not curate directions.

1. L-Glutamate:ammonia ligase (ADP-forming), EC 6.3.1.2
   H(+) + L-glutamine zwitterion + ADP + phosphate <-> NH4(+) + ATP + L-glutamate  (intracellular)
   Genes: BH03890 or BH10160

2. L-glutamate:NAD+ oxidoreductase (deaminating), EC 1.4.1.2, 1.4.1.3, 1.4.1.4
   H2O + NAD(+) + L-glutamate <-> H(+) + NADH(2-) + NH4(+) + 2-oxoglutarate  (intracellular)
   Genes: BH16060 or BH11640

3. L-glutamate:NAD+ oxidoreductase (transaminating), EC 1.4.1.14
   H(+) + NADH(2-) + 2-oxoglutarate + L-glutamine zwitterion <-> NAD(+) + 2 L-glutamate  (intracellular)
   Genes: BH11640 or BH16060

4. L-Glutamate:NADP+ oxidoreductase (transaminating), EC 1.4.1.13
   H(+) + 2-oxoglutarate + L-glutamine zwitterion + NADPH <-> NADP(+) + 2 L-glutamate  (intracellular)
   Genes: BH11640 or BH16060

5. L-Glutamate:NADP+ oxidoreductase (deaminating), EC 1.4.1.13, 1.4.1.2, 1.4.1.3, 1.4.1.4
   H2O + NADP(+) + L-glutamate <-> H(+) + NH4(+) + 2-oxoglutarate + NADPH  (intracellular)
   Genes: BH11640 or BH16060

6. carbonate hydro-lyase (carbon-dioxide-forming), EC 1.6.5.4, 4.2.1.1
   H(+) + bicarbonate <-> CO(2) + H2O  (intracellular)
   Genes: BH16050

Subsystem: Nitrogen metabolism